Drug metabolism - other enzymes in Chlamydia pneumoniae J138
Subsystem of 138677.3 (emmamglass/Bacterial_Pathogens_GENRE_Database), a genome-scale metabolic model of Chlamydia pneumoniae J138. It holds 4 reactions and 6 genes.
The model file names no subsystems; reactions are grouped by the subsystem or pathway that their identifiers have in BiGG, VMH, KEGG or MetaCyc, so a group may be only a fragment of its pathway.
Identifiers like dau:Daud_2046 are KEGG genes, often of other species, which seem to stand in for this genome's matching genes.

- 5'-Deoxy-5-fluorocytidine + H2O + H+ <-> Doxifluridine + NH3 in the cytosol. 5'-deoxy-5-fluorocytidine aminohydrolase (EC 3.5.4.5), encoded by dau:Daud_2046.
- 6-Thioinosine 5'-monophosphate + H2O + NAD <-> 6-Thioxanthine 5'-monophosphate + NADH + H+ in the cytosol. 6-thioinosine 5'-monophosphate:NAD+ oxidoreductase (EC 1.1.1.205), encoded by cpj:guaB or haxi:HAALTHF_52190n or bbd:Belba_1216.
- H2O + ATP + L-Glutamine + 6-Thioxanthine 5'-monophosphate <-> 6-Thioguanosine monophosphate + PPi + AMP + L-Glutamate + 3 H+ in the cytosol. 6-Thioxanthine 5'-Monophosphate:L-Glutamine Amido-Ligase (Amp-Forming) (EC 6.3.5.2), encoded by cpn:CPn0171.
- 5-Fluorouridine + ATP <-> 5-Fluorouridine monophosphate + ADP + H+ in the cytosol. ATP:5-fluorouridine 5'-phosphotransferase (EC 2.7.1.48), encoded by cpn:CPn0735.